Peptide metabolism in Ralstonia sp. 5_7_47FAA
Subsystem of AGORA 1.03 Ralstonia sp. 5_7_47FAA, a genome-scale metabolic model of Ralstonia sp. 5_7_47FAA. It holds 18 reactions and 4 genes.

- L-alanyl-L-aspartate + H2O ⇌ L-alanine + L-aspartate(1-) in the cytosol. Hydrolysis of L-alanyl-L-aspartate, encoded by (658664.3.peg.2981 and 658664.3.peg.3632) or 658664.3.peg.3260 or 658664.3.peg.3607 or 658664.3.peg.3632.
- L-alanyl-L-glutamine + H2O ⇌ L-alanine + L-glutamine in the cytosol. Hydrolysis of L-alanyl-L-glutamine, encoded by (658664.3.peg.2981 and 658664.3.peg.3632) or 658664.3.peg.3260 or 658664.3.peg.3607 or 658664.3.peg.3632.
- L-alanyl-L-glutamate + H2O ⇌ L-alanine + L-glutamate(1-) in the cytosol. Hydrolysis of L-alanyl-L-glutamate, encoded by (658664.3.peg.2981 and 658664.3.peg.3632) or 658664.3.peg.3260 or 658664.3.peg.3607 or 658664.3.peg.3632.
- L-alanylglycine + H2O ⇌ L-alanine + Glycine in the cytosol. Hydrolysis of L-alanylglycine, encoded by (658664.3.peg.2981 and 658664.3.peg.3632) or 658664.3.peg.3260 or 658664.3.peg.3607 or 658664.3.peg.3632.
- L-alanyl-L-histidine + H2O ⇌ L-alanine + L-histidine in the cytosol. Hydrolysis of L-alanyl-L-histidine, encoded by (658664.3.peg.2981 and 658664.3.peg.3632) or 658664.3.peg.3260 or 658664.3.peg.3607 or 658664.3.peg.3632.
- L-alanyl-L-leucine + H2O ⇌ L-alanine + L-leucine in the cytosol. Hydrolysis of L-alanyl-L-leucine, encoded by (658664.3.peg.2981 and 658664.3.peg.3632) or 658664.3.peg.3260 or 658664.3.peg.3607 or 658664.3.peg.3632.
- L-alanyl-L-threonine + H2O ⇌ L-alanine + L-threonine in the cytosol. Hydrolysis of L-alanyl-L-threonine, encoded by (658664.3.peg.2981 and 658664.3.peg.3632) or 658664.3.peg.3260 or 658664.3.peg.3607 or 658664.3.peg.3632.
- H2O + L-methionyl-L-alanine ⇌ L-alanine + L-methionine in the cytosol. Hydrolysis of L-methionyl-L-alanine, encoded by (658664.3.peg.2981 and 658664.3.peg.3632) or 658664.3.peg.3260 or 658664.3.peg.3607 or 658664.3.peg.3632.
- Glycyl-L-methionine + H2O ⇌ Glycine + L-methionine in the cytosol. Hydrolysis of Glycyl-L-methionine, encoded by (658664.3.peg.2981 and 658664.3.peg.3632) or 658664.3.peg.3260 or 658664.3.peg.3607 or 658664.3.peg.3632.
- Glycyl-L-asparagine + H2O ⇌ L-asparagine + Glycine in the cytosol. Hydrolysis of Glycyl-L-asparagine, encoded by (658664.3.peg.2981 and 658664.3.peg.3632) or 658664.3.peg.3260 or 658664.3.peg.3607 or 658664.3.peg.3632.
- Glycyl-L-aspartate + H2O ⇌ L-aspartate(1-) + Glycine in the cytosol. Hydrolysis of Glycyl-L-aspartate, encoded by (658664.3.peg.2981 and 658664.3.peg.3632) or 658664.3.peg.3260 or 658664.3.peg.3607 or 658664.3.peg.3632.
- Glycyl-L-glutamine + H2O ⇌ L-glutamine + Glycine in the cytosol. Hydrolysis of Glycyl-L-glutamine, encoded by (658664.3.peg.2981 and 658664.3.peg.3632) or 658664.3.peg.3260 or 658664.3.peg.3607 or 658664.3.peg.3632.
- Glycyl-L-glutamate + H2O ⇌ L-glutamate(1-) + Glycine in the cytosol. Hydrolysis of Glycyl-L-glutamate, encoded by (658664.3.peg.2981 and 658664.3.peg.3632) or 658664.3.peg.3260 or 658664.3.peg.3607 or 658664.3.peg.3632.
- Glycylleucine + H2O ⇌ Glycine + L-leucine in the cytosol. Hydrolysis of Glycylleucine (EC 3.4.11.2), encoded by (658664.3.peg.2981 and 658664.3.peg.3632) or 658664.3.peg.3260 or 658664.3.peg.3607 or 658664.3.peg.3632.
- Glycylphenylalanine + H2O ⇌ Glycine + L-phenylalanine in the cytosol. Hydrolysis of Glycylphenylalanine (EC 3.4.11.2, 3.4.13), encoded by (658664.3.peg.2981 and 658664.3.peg.3632) or 658664.3.peg.3260 or 658664.3.peg.3607 or 658664.3.peg.3632.
- Glycylproline + H2O ⇌ Glycine + L-proline in the cytosol. Hydrolysis of Prolylglycine (EC 3.4.13.18), encoded by (658664.3.peg.2981 and 658664.3.peg.3632) or 658664.3.peg.3260 or 658664.3.peg.3607 or 658664.3.peg.3632.
- Glycyl-L-tyrosine + H2O ⇌ Glycine + L-tyrosine in the cytosol. Hydrolysis of Glycyl-L-tyrosine, encoded by (658664.3.peg.2981 and 658664.3.peg.3632) or 658664.3.peg.3260 or 658664.3.peg.3607 or 658664.3.peg.3632.
- Gly-Cys + H2O → L-cysteine + Glycine in the cytosol. Gly-Cys aminopeptidase, encoded by (658664.3.peg.2981 and 658664.3.peg.3632) or 658664.3.peg.3260 or 658664.3.peg.3607 or 658664.3.peg.3632.

Genes: 658664.3.peg.2981, 658664.3.peg.3632, 658664.3.peg.3260, 658664.3.peg.3607